# Biosynthesis of secondary metabolites - Ruminococcus champanellensis (part 1 of 2)
KEGG pathway rch01110
Organism: Ruminococcus champanellensis (Prokaryotes > Bacteria > Clostridia > Ruminococcus)
Genes are placed on KEGG's reference pathway by orthology. The organism may not use every step.
Only part of this genome's gene assignments is listed here.
Class: Pathway map

Histidine biosynthesis, PRPP => histidine (module M00026, complete in this genome)
1. 5-Phospho-alpha-D-ribose 1-diphosphate <=> 1-(5-Phospho-D-ribosyl)-ATP. 1-(5-Phospho-D-ribosyl)-ATP + Diphosphate <=> ATP + 5-Phospho-alpha-D-ribose 1-diphosphate (R01071, EC 2.4.2.17). Catalysed by ATP phosphoribosyltransferase: RUM_19680; ATP phosphoribosyltransferase regulatory subunit: RUM_19670.
2. 1-(5-Phospho-D-ribosyl)-ATP <=> Phosphoribosyl-AMP. 1-(5-Phospho-D-ribosyl)-ATP + H2O <=> Phosphoribosyl-AMP + Diphosphate (R04035, EC 3.6.1.31). Catalysed by phosphoribosyl-ATP pyrophosphohydrolase: RUM_19760.
3. Phosphoribosyl-AMP <=> 5-(5-Phospho-D-ribosylaminoformimino)-1-(5-phosphoribosyl)-imidazole-4-carboxamide. Phosphoribosyl-AMP + H2O <=> 5-(5-Phospho-D-ribosylaminoformimino)-1-(5-phosphoribosyl)-imidazole-4-carboxamide (R04037, EC 3.5.4.19). Catalysed by phosphoribosyl-AMP cyclohydrolase: RUM_19750.
4. 5-(5-Phospho-D-ribosylaminoformimino)-1-(5-phosphoribosyl)-imidazole-4-carboxamide <=> N-(5'-Phospho-D-1'-ribulosylformimino)-5-amino-1-(5''-phospho-D-ribosyl)-4-imidazolecarboxamide (R04640, EC 5.3.1.16). Catalysed by phosphoribosylformimino-5-aminoimidazole carboxamide ribotide isomerase: RUM_19730.
5. N-(5'-Phospho-D-1'-ribulosylformimino)-5-amino-1-(5''-phospho-D-ribosyl)-4-imidazolecarboxamide <=> D-erythro-1-(Imidazol-4-yl)glycerol 3-phosphate. N-(5'-Phospho-D-1'-ribulosylformimino)-5-amino-1-(5''-phospho-D-ribosyl)-4-imidazolecarboxamide + L-Glutamine <=> D-erythro-1-(Imidazol-4-yl)glycerol 3-phosphate + 1-(5'-Phosphoribosyl)-5-amino-4-imidazolecarboxamide + L-Glutamate (R04558, EC 4.3.2.10). Catalysed by imidazole glycerol-phosphate synthase subunit HisF: RUM_19740; imidazole glycerol-phosphate synthase subunit HisH: RUM_19720.
6. D-erythro-1-(Imidazol-4-yl)glycerol 3-phosphate <=> 3-(Imidazol-4-yl)-2-oxopropyl phosphate. D-erythro-1-(Imidazol-4-yl)glycerol 3-phosphate <=> 3-(Imidazol-4-yl)-2-oxopropyl phosphate + H2O (R03457, EC 4.2.1.19). Catalysed by imidazoleglycerol-phosphate dehydratase: RUM_19710.
7. 3-(Imidazol-4-yl)-2-oxopropyl phosphate <=> L-Histidinol phosphate. L-Histidinol phosphate + 2-Oxoglutarate <=> 3-(Imidazol-4-yl)-2-oxopropyl phosphate + L-Glutamate (R03243, EC 2.6.1.9). Catalysed by histidinol-phosphate aminotransferase: RUM_19700.
8. L-Histidinol phosphate <=> L-Histidinol. L-Histidinol phosphate + H2O <=> L-Histidinol + Orthophosphate (R03013, EC 3.1.3.15). Catalysed by histidinol-phosphatase (PHP family): RUM_06190.
9. L-Histidinol <=> L-Histidinal. L-Histidinol + NAD+ <=> L-Histidinal + NADH + H+ (R03012, EC 1.1.1.23). Catalysed by histidinol dehydrogenase: RUM_19690.
10. L-Histidinal <=> L-Histidine. L-Histidinal + H2O + NAD+ <=> L-Histidine + NADH + H+ (R01163, EC 1.1.1.23). Catalysed by histidinol dehydrogenase: RUM_19690.

Lysine biosynthesis, DAP aminotransferase pathway, aspartate => lysine (module M00527, complete in this genome)
1. L-Aspartate <=> 4-Phospho-L-aspartate. ATP + L-Aspartate <=> ADP + 4-Phospho-L-aspartate (R00480, EC 2.7.2.4). Catalysed by aspartate kinase: RUM_04300.
2. 4-Phospho-L-aspartate <=> L-Aspartate 4-semialdehyde. L-Aspartate 4-semialdehyde + Orthophosphate + NADP+ <=> 4-Phospho-L-aspartate + NADPH + H+ (R02291, EC 1.2.1.11). Catalysed by aspartate-semialdehyde dehydrogenase: RUM_20430.
3. L-Aspartate 4-semialdehyde <=> (2S,4S)-4-Hydroxy-2,3,4,5-tetrahydrodipicolinate. L-Aspartate 4-semialdehyde + Pyruvate <=> (2S,4S)-4-Hydroxy-2,3,4,5-tetrahydrodipicolinate + H2O (R10147, EC 4.3.3.7). Catalysed by 4-hydroxy-tetrahydrodipicolinate synthase: RUM_20410.
4. (2S,4S)-4-Hydroxy-2,3,4,5-tetrahydrodipicolinate <=> 2,3,4,5-Tetrahydrodipicolinate. 2,3,4,5-Tetrahydrodipicolinate + NAD+ + H2O <=> (2S,4S)-4-Hydroxy-2,3,4,5-tetrahydrodipicolinate + NADH + H+ (R04198, EC 1.17.1.8). Catalysed by 4-hydroxy-tetrahydrodipicolinate reductase: RUM_20400. Alternatively: 2,3,4,5-Tetrahydrodipicolinate + NADP+ + H2O <=> (2S,4S)-4-Hydroxy-2,3,4,5-tetrahydrodipicolinate + NADPH + H+ (R04199, EC 1.17.1.8). Catalysed by 4-hydroxy-tetrahydrodipicolinate reductase: RUM_20400.
5. 2,3,4,5-Tetrahydrodipicolinate <=> LL-2,6-Diaminoheptanedioate. LL-2,6-Diaminoheptanedioate + 2-Oxoglutarate <=> 2,3,4,5-Tetrahydrodipicolinate + L-Glutamate + H2O (R07613, EC 2.6.1.83). Catalysed by LL-diaminopimelate aminotransferase: RUM_18400.
6. LL-2,6-Diaminoheptanedioate <=> meso-2,6-Diaminoheptanedioate (R02735, EC 5.1.1.7). Catalysed by diaminopimelate epimerase: RUM_18390.
7. meso-2,6-Diaminoheptanedioate <=> L-Lysine. meso-2,6-Diaminoheptanedioate <=> L-Lysine + CO2 (R00451, EC 4.1.1.20). Catalysed by diaminopimelate decarboxylase: RUM_05770.

Tryptophan biosynthesis, chorismate => tryptophan (module M00023, complete in this genome)
1. Chorismate <=> Anthranilate. Chorismate + Ammonia <=> Anthranilate + Pyruvate + H2O (R00985, EC 4.1.3.27). Catalysed by anthranilate synthase component I: RUM_09020; anthranilate synthase component II: RUM_09030. Alternatively: Chorismate + L-Glutamine <=> Anthranilate + Pyruvate + L-Glutamate (R00986, EC 4.1.3.27). Catalysed by anthranilate synthase component I: RUM_09020; anthranilate synthase component II: RUM_09030.
2. Anthranilate <=> N-(5-Phospho-D-ribosyl)anthranilate. N-(5-Phospho-D-ribosyl)anthranilate + Diphosphate <=> Anthranilate + 5-Phospho-alpha-D-ribose 1-diphosphate (R01073, EC 2.4.2.18). Catalysed by anthranilate phosphoribosyltransferase: RUM_09050.
3. N-(5-Phospho-D-ribosyl)anthranilate <=> 1-(2-Carboxyphenylamino)-1-deoxy-D-ribulose 5-phosphate (R03509, EC 5.3.1.24). Catalysed by phosphoribosylanthranilate isomerase: RUM_09070.
4. 1-(2-Carboxyphenylamino)-1-deoxy-D-ribulose 5-phosphate <=> Indoleglycerol phosphate. 1-(2-Carboxyphenylamino)-1-deoxy-D-ribulose 5-phosphate <=> Indoleglycerol phosphate + CO2 + H2O (R03508, EC 4.1.1.48). Catalysed by indole-3-glycerol phosphate synthase: RUM_09060.
5. Indoleglycerol phosphate <=> L-Tryptophan. L-Serine + Indoleglycerol phosphate <=> L-Tryptophan + D-Glyceraldehyde 3-phosphate + H2O (R02722, EC 4.2.1.20). Catalysed by tryptophan synthase alpha chain: RUM_09090; tryptophan synthase beta chain: RUM_09080; tryptophan synthase beta chain: RUM_02600.

dTDP-L-Rha biosynthesis, Glc-1P => dTDP-L-Rha (module M00793, complete in this genome)
1. D-Glucose 1-phosphate <=> dTDP-glucose. dTTP + D-Glucose 1-phosphate <=> Diphosphate + dTDP-glucose (R02328, EC 2.7.7.24). Catalysed by glucose-1-phosphate thymidylyltransferase: RUM_01100.
2. dTDP-glucose <=> dTDP-4-oxo-6-deoxy-D-glucose. dTDP-glucose <=> dTDP-4-oxo-6-deoxy-D-glucose + H2O (R06513, EC 4.2.1.46). Catalysed by dTDP-glucose 4,6-dehydratase: RUM_01090.
3. dTDP-4-oxo-6-deoxy-D-glucose <=> dTDP-4-dehydro-beta-L-rhamnose (R06514, EC 5.1.3.13). Catalysed by dTDP-4-dehydrorhamnose 3,5-epimerase: RUM_01060.
4. dTDP-4-dehydro-beta-L-rhamnose <=> dTDP-L-rhamnose. dTDP-L-rhamnose + NADP+ <=> dTDP-4-dehydro-beta-L-rhamnose + NADPH + H+ (R02777, EC 1.1.1.133). Catalysed by dTDP-4-dehydrorhamnose reductase: RUM_01070.

Shikimate pathway, phosphoenolpyruvate + erythrose-4P => chorismate (module M00022, partly present)
1. Phosphoenolpyruvate + D-Erythrose 4-phosphate <=> 2-Dehydro-3-deoxy-D-arabino-heptonate 7-phosphate. Phosphoenolpyruvate + D-Erythrose 4-phosphate + H2O <=> 2-Dehydro-3-deoxy-D-arabino-heptonate 7-phosphate + Orthophosphate (R01826, EC 2.5.1.54). Catalysed by 3-deoxy-7-phosphoheptulonate synthase: RUM_15500.
2. 2-Dehydro-3-deoxy-D-arabino-heptonate 7-phosphate <=> 3-Dehydroquinate. 2-Dehydro-3-deoxy-D-arabino-heptonate 7-phosphate <=> 3-Dehydroquinate + Orthophosphate (R03083, EC 4.2.3.4). Catalysed by 3-dehydroquinate synthase: RUM_15490.
3. 3-Dehydroquinate <=> 3-Dehydroshikimate. 3-Dehydroquinate <=> 3-Dehydroshikimate + H2O (R03084, EC 4.2.1.10). Catalysed by 3-dehydroquinate dehydratase II: RUM_13070.
4. 3-Dehydroshikimate <=> Shikimate. Reaction R02413.
5. Shikimate <=> Shikimate 3-phosphate. ATP + Shikimate <=> ADP + Shikimate 3-phosphate (R02412, EC 2.7.1.71). Catalysed by shikimate kinase: RUM_23620.
6. Shikimate 3-phosphate <=> 5-O-(1-Carboxyvinyl)-3-phosphoshikimate. Phosphoenolpyruvate + Shikimate 3-phosphate <=> Orthophosphate + 5-O-(1-Carboxyvinyl)-3-phosphoshikimate (R03460, EC 2.5.1.19). Catalysed by 3-phosphoshikimate 1-carboxyvinyltransferase: RUM_15480.
7. 5-O-(1-Carboxyvinyl)-3-phosphoshikimate <=> Chorismate. 5-O-(1-Carboxyvinyl)-3-phosphoshikimate <=> Chorismate + Orthophosphate (R01714, EC 4.2.3.5). Catalysed by chorismate synthase: RUM_15470.

C5 isoprenoid biosynthesis, non-mevalonate pathway (module M00096, partly present)
1. D-Glyceraldehyde 3-phosphate + Pyruvate <=> 1-Deoxy-D-xylulose 5-phosphate. Pyruvate + D-Glyceraldehyde 3-phosphate <=> 1-Deoxy-D-xylulose 5-phosphate + CO2 (R05636, EC 2.2.1.7). Catalysed by 1-deoxy-D-xylulose-5-phosphate synthase: RUM_19050.
2. 1-Deoxy-D-xylulose 5-phosphate <=> 2-C-Methyl-D-erythritol 4-phosphate. 2-C-Methyl-D-erythritol 4-phosphate + NADP+ <=> 1-Deoxy-D-xylulose 5-phosphate + NADPH + H+ (R05688, EC 1.1.1.267). Catalysed by 1-deoxy-D-xylulose-5-phosphate reductoisomerase: RUM_19630.
3. 2-C-Methyl-D-erythritol 4-phosphate <=> 4-(Cytidine 5'-diphospho)-2-C-methyl-D-erythritol. 2-C-Methyl-D-erythritol 4-phosphate + CTP <=> 4-(Cytidine 5'-diphospho)-2-C-methyl-D-erythritol + Diphosphate (R05633, EC 2.7.7.60). Catalysed by 2-C-methyl-D-erythritol 4-phosphate cytidylyltransferase: RUM_14430.
4. 4-(Cytidine 5'-diphospho)-2-C-methyl-D-erythritol <=> 2-Phospho-4-(cytidine 5'-diphospho)-2-C-methyl-D-erythritol. 4-(Cytidine 5'-diphospho)-2-C-methyl-D-erythritol + ATP <=> 2-Phospho-4-(cytidine 5'-diphospho)-2-C-methyl-D-erythritol + ADP (R05634, EC 2.7.1.148). Catalysed by 4-diphosphocytidyl-2-C-methyl-D-erythritol kinase: RUM_06160.
5. 2-Phospho-4-(cytidine 5'-diphospho)-2-C-methyl-D-erythritol <=> 2-C-Methyl-D-erythritol 2,4-cyclodiphosphate. 2-Phospho-4-(cytidine 5'-diphospho)-2-C-methyl-D-erythritol <=> 2-C-Methyl-D-erythritol 2,4-cyclodiphosphate + CMP (R05637, EC 4.6.1.12). Catalysed by 2-C-methyl-D-erythritol 2,4-cyclodiphosphate synthase: RUM_14440.
6. 2-C-Methyl-D-erythritol 2,4-cyclodiphosphate <=> 1-Hydroxy-2-methyl-2-butenyl 4-diphosphate. Reaction R08689 or R10859.
7. 1-Hydroxy-2-methyl-2-butenyl 4-diphosphate <=> Isopentenyl diphosphate. 1-Hydroxy-2-methyl-2-butenyl 4-diphosphate + 2 Reduced ferredoxin + 2 H+ <=> Isopentenyl diphosphate + 2 Oxidized ferredoxin + H2O (R05884, EC 1.17.7.4). Catalysed by 4-hydroxy-3-methylbut-2-en-1-yl diphosphate reductase: RUM_22110.
8. Isopentenyl diphosphate <=> Dimethylallyl diphosphate. Reaction R01123.

Ornithine-ammonia cycle (module M00978, partly present)
1. Ammonia <=> L-Glutamine. ATP + L-Glutamate + Ammonia <=> ADP + Orthophosphate + L-Glutamine (R00253, EC 6.3.1.2). Catalysed by glutamine synthetase: RUM_02460.
2. L-Glutamine <=> Carbamoyl phosphate. 2 ATP + L-Glutamine + HCO3- + H2O <=> 2 ADP + Orthophosphate + L-Glutamate + Carbamoyl phosphate (R00575, EC 6.3.5.5). Catalysed by carbamoyl-phosphate synthase large subunit: RUM_18730; carbamoyl-phosphate synthase small subunit: RUM_18720.
3. Carbamoyl phosphate <=> L-Citrulline. Carbamoyl phosphate + L-Ornithine <=> Orthophosphate + L-Citrulline (R01398, EC 2.1.3.3). Catalysed by ornithine carbamoyltransferase: RUM_23490.
4. L-Citrulline <=> N-(L-Arginino)succinate. ATP + L-Citrulline + L-Aspartate <=> AMP + Diphosphate + N-(L-Arginino)succinate (R01954, EC 6.3.4.5). Catalysed by argininosuccinate synthase: RUM_23400.
5. N-(L-Arginino)succinate <=> L-Arginine. N-(L-Arginino)succinate <=> Fumarate + L-Arginine (R01086, EC 4.3.2.1). Catalysed by argininosuccinate lyase: RUM_23420.
6. L-Arginine <=> CO2 + Ammonia. Reaction R13308.

Threonine biosynthesis, aspartate => homoserine => threonine (module M00018, partly present)
1. L-Aspartate <=> 4-Phospho-L-aspartate. Reaction R00480 (RUM_04300), as in step 1 of module M00527.
2. 4-Phospho-L-aspartate <=> L-Aspartate 4-semialdehyde. Reaction R02291 (RUM_20430), as in step 2 of module M00527.
3. L-Aspartate 4-semialdehyde <=> L-Homoserine. L-Homoserine + NAD+ <=> L-Aspartate 4-semialdehyde + NADH + H+ (R01773, EC 1.1.1.3). Catalysed by homoserine dehydrogenase: RUM_16570. Alternatively: L-Homoserine + NADP+ <=> L-Aspartate 4-semialdehyde + NADPH + H+ (R01775, EC 1.1.1.3). Catalysed by homoserine dehydrogenase: RUM_16570.
4. L-Homoserine <=> O-Phospho-L-homoserine. Reaction R01771.
5. O-Phospho-L-homoserine <=> L-Threonine. Reaction R01466.

Phenylalanine biosynthesis, chorismate => phenylpyruvate => phenylalanine (module M00024, partly present)
1. Chorismate <=> Prephenate (R01715, EC 5.4.99.5). Catalysed by chorismate mutase: RUM_16580; chorismate mutase / prephenate dehydratase: RUM_13260.
2. Prephenate <=> Phenylpyruvate. Prephenate <=> Phenylpyruvate + H2O + CO2 (R01373, EC 4.2.1.51). Catalysed by chorismate mutase / prephenate dehydratase: RUM_13260.
3. Phenylpyruvate <=> L-Phenylalanine. L-Phenylalanine + 2-Oxoglutarate <=> Phenylpyruvate + L-Glutamate (R00694, EC 2.6.1.9). Catalysed by histidinol-phosphate aminotransferase: RUM_19700.

C10-C20 isoprenoid biosynthesis, bacteria (module M00364, partly present)
1. Dimethylallyl diphosphate + Isopentenyl diphosphate <=> Geranyl diphosphate. Dimethylallyl diphosphate + Isopentenyl diphosphate <=> Diphosphate + Geranyl diphosphate (R01658, EC 2.5.1.1). Catalysed by geranylgeranyl diphosphate synthase, type II: RUM_19030.
2. Geranyl diphosphate + Isopentenyl diphosphate <=> trans,trans-Farnesyl diphosphate. Geranyl diphosphate + Isopentenyl diphosphate <=> Diphosphate + trans,trans-Farnesyl diphosphate (R02003, EC 2.5.1.10). Catalysed by geranylgeranyl diphosphate synthase, type II: RUM_19030.
3. trans,trans-Farnesyl diphosphate + Isopentenyl diphosphate <=> Geranylgeranyl diphosphate. trans,trans-Farnesyl diphosphate + Isopentenyl diphosphate <=> Diphosphate + Geranylgeranyl diphosphate (R02061, EC 2.5.1.29). Catalysed by geranylgeranyl diphosphate synthase, type II: RUM_19030.

Trehalose biosynthesis, D-glucose-1P => trehalose (module M00565, partly present)
1. D-Glucose 1-phosphate <=> ADP-glucose. ATP + D-Glucose 1-phosphate <=> Diphosphate + ADP-glucose (R00948, EC 2.7.7.27). Catalysed by glucose-1-phosphate adenylyltransferase: RUM_06300.
2. ADP-glucose <=> Amylose. Reaction R02421.
3. Amylose <=> Starch (R02110, EC 2.4.1.18). Catalysed by 1,4-alpha-glucan branching enzyme: RUM_06280, RUM_11630.
4. Starch <=> Maltodextrin. Starch + n H2O <=> (n+1) Maltodextrin (R11261, EC 3.2.1.68). Catalysed by isoamylase: RUM_14210.
5. Maltodextrin <=> 1-alpha-D-[(1->4)-alpha-D-Glucosyl](n-1)-alpha-D-glucopyranoside. Reaction R01824.
6. 1-alpha-D-[(1->4)-alpha-D-Glucosyl](n-1)-alpha-D-glucopyranoside <=> alpha,alpha-Trehalose. Reaction R11256.

Further reactions
* Pyruvate <=> (S)-2-Acetolactate. (S)-2-Acetolactate + CO2 <=> 2 Pyruvate (R00226, EC 2.2.1.6). Catalysed by acetolactate synthase I/II/III large subunit: RUM_03510; acetolactate synthase I/III small subunit: RUM_03500.
* 3-Methyl-2-oxobutanoic acid <=> L-Valine. L-Valine + 2-Oxoglutarate <=> 3-Methyl-2-oxobutanoic acid + L-Glutamate (R01214, EC 2.6.1.42). Catalysed by branched-chain amino acid aminotransferase: RUM_01960.
* 2-Oxobutanoate <=> (S)-2-Aceto-2-hydroxybutanoate. Pyruvate + 2-Oxobutanoate <=> (S)-2-Aceto-2-hydroxybutanoate + CO2 (R08648, EC 2.2.1.6). Catalysed by acetolactate synthase I/II/III large subunit: RUM_03510; acetolactate synthase I/III small subunit: RUM_03500.
* (S)-3-Methyl-2-oxopentanoic acid <=> L-Isoleucine. L-Isoleucine + 2-Oxoglutarate <=> (S)-3-Methyl-2-oxopentanoic acid + L-Glutamate (R02199, EC 2.6.1.42). Catalysed by branched-chain amino acid aminotransferase: RUM_01960.
* L-Glutamate <=> L-Glutamyl-tRNA(Glu). tRNA(Glu) + L-Glutamate + ATP <=> L-Glutamyl-tRNA(Glu) + Diphosphate + AMP (R05578, EC 6.1.1.17). Catalysed by glutamyl-tRNA synthetase: RUM_04420.
* 2-Phosphoglycolate <=> Glycolate. 2-Phosphoglycolate + H2O <=> Glycolate + Orthophosphate (R01334, EC 3.1.3.18). Catalysed by phosphoglycolate phosphatase: RUM_20460.
* Glyoxylate + L-Glutamate <=> 2-Oxoglutarate + Glycine. Glycine + 2-Oxoglutarate <=> Glyoxylate + L-Glutamate (R00372, EC 2.6.1.-). Catalysed by 2-aminoadipate transaminase: RUM_10060.
* Glycine <=> L-Serine. 5,10-Methylenetetrahydrofolate + Glycine + H2O <=> Tetrahydrofolate + L-Serine (R00945, EC 2.1.2.1). Catalysed by glycine hydroxymethyltransferase: RUM_00310.
* Hydroxypyruvate <=> D-Glycerate. D-Glycerate + NAD+ <=> Hydroxypyruvate + NADH + H+ (R01388, EC 1.1.1.29). Catalysed by glycerate dehydrogenase: RUM_00230.
* D-Fructose 6-phosphate <=> D-Mannose 6-phosphate. D-Mannose 6-phosphate <=> D-Fructose 6-phosphate (R00772, EC 5.3.1.8). Catalysed by mannose-6-phosphate isomerase: RUM_03200.
* D-Mannose 6-phosphate <=> D-Mannose 1-phosphate (R01818, EC 5.4.2.8). Catalysed by mannose-1-phosphate guanylyltransferase / phosphomannomutase: RUM_07730.
* D-Mannose 1-phosphate <=> GDP-mannose. GTP + D-Mannose 1-phosphate <=> Diphosphate + GDP-mannose (R00885, EC 2.7.7.13). Catalysed by mannose-1-phosphate guanylyltransferase: RUM_03160; mannose-1-phosphate guanylyltransferase / phosphomannomutase: RUM_07730.
* Indoleglycerol phosphate <=> Indole. Indoleglycerol phosphate <=> Indole + D-Glyceraldehyde 3-phosphate (R02340, EC 4.2.1.20). Catalysed by tryptophan synthase alpha chain: RUM_09090; tryptophan synthase beta chain: RUM_09080; tryptophan synthase beta chain: RUM_02600.
* L-Methionine <=> S-Adenosyl-L-methionine. Orthophosphate + Diphosphate + S-Adenosyl-L-methionine <=> ATP + L-Methionine + H2O (R00177, EC 2.5.1.6). Catalysed by S-adenosylmethionine synthetase: RUM_13120.
* Phosphoenolpyruvate <=> 3-Phosphonopyruvate (R00661, EC 5.4.2.9). Catalysed by phosphoenolpyruvate phosphomutase: RUM_11420.
* 3-Phosphonopyruvate <=> Phosphonoacetaldehyde. 3-Phosphonopyruvate <=> Phosphonoacetaldehyde + CO2 (R04053, EC 4.1.1.82). Catalysed by phosphonopyruvate decarboxylase: RUM_11410.
* 3-Methyl-2-oxobutanoic acid + Acetyl-CoA <=> alpha-Isopropylmalate. alpha-Isopropylmalate + CoA <=> Acetyl-CoA + 3-Methyl-2-oxobutanoic acid + H2O (R01213, EC 2.3.3.13). Catalysed by 2-isopropylmalate synthase: RUM_20680.
* L-Arogenate <=> L-Phenylalanine. L-Arogenate <=> L-Phenylalanine + H2O + CO2 (R00691, EC 4.2.1.51). Catalysed by chorismate mutase / prephenate dehydratase: RUM_13260.
* O-Acetyl-L-serine + Hydrogen sulfide <=> L-Cysteine. O-Acetyl-L-serine + Hydrogen sulfide <=> L-Cysteine + Acetate (R00897, EC 2.5.1.47). Catalysed by cysteine synthase: RUM_08320.
* trans,trans-Farnesyl diphosphate <=> di-trans,poly-cis-Undecaprenyl diphosphate. trans,trans-Farnesyl diphosphate + 8 Isopentenyl diphosphate <=> di-trans,poly-cis-Undecaprenyl diphosphate + 8 Diphosphate (R06447, EC 2.5.1.31). Catalysed by undecaprenyl diphosphate synthase: RUM_19610.
* Acyl-carrier protein + Malonyl-CoA <=> Malonyl-[acyl-carrier protein]. Malonyl-CoA + Acyl-carrier protein <=> CoA + Malonyl-[acyl-carrier protein] (R01626, EC 2.3.1.39). Catalysed by [acyl-carrier-protein] S-malonyltransferase: RUM_23600.
* Acetyl-CoA <=> Malonyl-CoA. ATP + Acetyl-CoA + HCO3- <=> ADP + Orthophosphate + Malonyl-CoA (R00742, EC 6.4.1.2). Catalysed by acetyl-CoA carboxylase, biotin carboxylase subunit: RUM_23530; acetyl-CoA carboxylase carboxyl transferase subunit alpha: RUM_23510; acetyl-CoA carboxylase carboxyl transferase subunit beta: RUM_23520; acetyl-CoA carboxylase biotin carboxyl carrier protein: RUM_23550.
* Acetate <=> Acetyl-CoA. ATP + Acetate + CoA <=> AMP + Diphosphate + Acetyl-CoA (R00235, EC 6.2.1.1). Catalysed by acetyl-CoA synthetase: RUM_09930, RUM_13160.
* cis-beta-D-Glucosyl-2-hydroxycinnamate <=> cis-2-Hydroxycinnamate. cis-beta-D-Glucosyl-2-hydroxycinnamate + H2O <=> cis-2-Hydroxycinnamate + D-Glucose (R04998, EC 3.2.1.21). Catalysed by beta-glucosidase: RUM_19200; beta-glucosidase: RUM_10120.
* Malonyl-CoA <=> Dodecanoyl-[acyl-carrier protein]. Malonyl-CoA + Acetyl-CoA <=> Dodecanoyl-[acyl-carrier protein] (R11671). Catalysed by 3-oxoacyl-[acyl-carrier protein] reductase: RUM_00720; [acyl-carrier-protein] S-malonyltransferase: RUM_23600.
* Pyruvate <=> Phosphoenolpyruvate. ATP + Pyruvate <=> ADP + Phosphoenolpyruvate (R00200, EC 2.7.1.40). Catalysed by pyruvate kinase: RUM_21920.
* Pyruvate <=> Acetyl-CoA. 2 Reduced ferredoxin + Acetyl-CoA + CO2 + 2 H+ <=> 2 Oxidized ferredoxin + Pyruvate + CoA (R01196, EC 1.2.7.1, 1.2.7.11). Catalysed by 2-oxoglutarate/2-oxoacid ferredoxin oxidoreductase subunit beta: RUM_20980; pyruvate-ferredoxin/flavodoxin oxidoreductase: RUM_22060.
